One subsystem of 1262898.0 (lanl/friendlyNets), a genome-scale metabolic model of Faecalibacterium sp. CAG:82: 7 reactions and 8 genes.
The model file names no subsystems; reactions are grouped by the subsystem or pathway that their identifiers have in BiGG, VMH, KEGG or MetaCyc, so a group may be only a fragment of its pathway.

1. ATP:D-tagatose-6-phosphate 1-phosphotransferase, EC 2.7.1.11, 2.7.1.144, 2.7.1.56
   D-Tagatose 6-phosphate + ATP => D-Tagatose 1,6-biphosphate + ADP + H+  (cytosol)
   Genes: CDC27792.1 or CDC28595.1

2. UDPglucose 4-epimerase, EC 5.1.3.2
   UDP-glucose <=> UDP-galactose  (cytosol)
   Genes: CDC28809.1

3. UDP-D-galactopyranose furanomutase, EC 5.4.99.9
   UDP-galactose <=> UDP-D-galacto-1,4-furanose  (cytosol)
   Genes: CDC29286.1

4. UDPglucose:alpha-D-galactose-1-phosphate uridylyltransferase, EC 2.7.7.12
   UDP-glucose + D-Galactose 1-phosphate <=> UDP-galactose + Glucose-1-phosphate  (cytosol)
   Genes: CDC29956.1

5. N-Acetyl-D-galactosamine 6-phosphate amidohydrolase, EC 3.5.1.25
   N-Acetyl-D-galactosamine 6-phosphate + H2O <=> D-Galactosamine 6-phosphate + Acetate  (cytosol)
   Genes: CDC30555.1

6. ATP:D-galactose 1-phosphotransferase, EC 2.7.1.6
   ATP + Galactose => ADP + H+ + D-Galactose 1-phosphate  (cytosol)
   Genes: CDC27209.1 or CDC29955.1

7. UTP:alpha-D-galactose-1-phosphate uridylyltransferase, EC 2.7.7.10
   D-Galactose 1-phosphate + UTP => PPi + UDP-galactose  (cytosol)
   Genes: CDC29956.1

Genes: CDC27792.1, CDC28595.1, CDC28809.1, CDC29286.1, CDC29956.1, CDC30555.1, CDC27209.1, CDC29955.1

Subsystem: Galactose metabolism